BY (cumbof/muODE): adenine salvage
Organism: an organism or community that the file does not name
9 reactions and 2 genes.

reaction | equation | compartment | EC | gene rule | PMID
rxn00139_c0: AMP:diphosphate phospho-D-ribosyltransferase | PRPP + Adenine -> PPi + H+ + AMP | cytosol | 2.4.2.7 | CM170637_1_974 | -
rxn00836_c0: IMP:diphosphate phospho-D-ribosyltransferase | PRPP + HYXN -> PPi + H+ + IMP | cytosol | 2.4.2.8 | - | -
rxn00915_c0: GMP:diphosphate 5-phospho-alpha-D-ribosyltransferase | PRPP + Guanine -> PPi + H+ + GMP | cytosol | 2.4.2.22 | CM170637_1_974 | -
rxn01544_c0: XMP:pyrophosphate phosphoribosyltransferase | PRPP + XAN -> PPi + H+ + XMP | cytosol | 2.4.2.22 | CM170637_1_4029 | -
rxn03039_c0: 1-(5'-Phosphoribosyl)-5-amino-4-imidazolecarboxamide:pyrophosphate phosphoribosyltransferase | PRPP + 5-Amino-4-imidazolecarboxyamide -> PPi + H+ + AICAR | cytosol | 2.4.2.7 | CM170637_1_974 | -
rxn12778_c0: adenine phosphoribosyltransferase | PPi + H+ + AICAR <-> PRPP + C04051 | cytosol | 2.4.2.7 | CM170637_1_974 | -
rxn11765_c0: 6-thioinosine 5'-monophosphate:diphosphate phospho-D-ribosyltransferase | PRPP + Mercaptopurine <-> PPi + 6-Thioinosine 5'-monophosphate | cytosol | 2.4.2.8 | - | -
rxn11766_c0: 6-methylthiopurine 5'-monophosphate ribonucleotide:diphosphate phospho-D-ribosyltransferase | PRPP + 6-Methylmercaptopurine -> PPi + 6-Methylthioinosine-5'-monophosphate | cytosol | 2.4.2.8 | - | -
rxn11773_c0: 6-thioguanosine monophosphate:diphosphate phospho-D-ribosyltransferase | PRPP + Thioguanine <-> PPi + 6-Thioguanosine monophosphate | cytosol | 2.4.2.8 | - | -